Gut microbiome atlas model msp_1081: Pentose phosphate pathway
Organism: Fusobacterium gonidiaformans (metagenomic species pangenome msp_1081)
9 reactions.
The model file names no subsystems; reactions are grouped by the subsystem or pathway that their identifiers have in BiGG, VMH, KEGG or MetaCyc, so a group may be only a fragment of its pathway.

1. ATP:D-ribose 5-phosphotransferase, EC 2.7.1.15
   ATP + D-Ribose → ADP + ribose-5-phosphate  (cytosol)

2. ATP:D-ribose-5-phosphate pyrophosphotransferase, EC 2.7.6.1
   ATP + ribose-5-phosphate → AMP + PRPP  (cytosol)

3. D-Ribose-5-phosphate ketol-isomerase, EC 5.3.1.6
   ribose-5-phosphate ⇌ D-Ribulose5-phosphate  (cytosol)

4. D-Ribulose-5-phosphate 3-epimerase, EC 5.1.3.1
   D-Ribulose5-phosphate ⇌ D-Xylulose5-phosphate  (cytosol)

5. D-Ribose 1,5-phosphomutase, EC 5.4.2.2, 5.4.2.7
   Ribose 1-phosphate ⇌ ribose-5-phosphate  (cytosol)

6. 2-Deoxy-D-ribose-5-phosphate acetaldehyde-lyase, EC 4.1.2.4
   deoxyribose-5-phosphate ⇌ Acetaldehyde + Glyceraldehyde3-phosphate  (cytosol)

7. Sedoheptulose-7-phosphate:D-glyceraldehyde-3-phosphate, EC 2.2.1.1
   Glyceraldehyde3-phosphate + Sedoheptulose7-phosphate → ribose-5-phosphate + D-Xylulose5-phosphate  (cytosol)

8. D-Gluconate:(acceptor) 2-oxidoreductase, EC 1.1.99.3
   FAD + GLCN ⇌ 2-Dehydro-D-gluconate + FADH2  (cytosol)

9. Deoxyribokinase, EC 2.7.1.15
   ADP + deoxyribose-5-phosphate ⇌ ATP + Thyminose  (cytosol)